Pyruvate metabolism in Haemophilus sputorum CCUG 13788
Subsystem of AGORA 1.03 Haemophilus sputorum CCUG 13788, a genome-scale metabolic model of Haemophilus sputorum CCUG 13788. It holds 22 reactions and 21 genes.

1. 2-Oxogluterate synthase
   CO2 + NADH + Succinyl-CoA → 2-Oxoglutarate + CoA + NAD+  (cytosol)
   Genes: 1035839.4.peg.1622 or 1035839.4.peg.1623

2. alcohol dehydrogenase (glycerol), EC 1.1.1.21, 1.1.1.72
   D-Glyceraldehyde + H+ + NADH ⇌ Glycerol + NAD+  (cytosol)
   Genes: g.23371.CDS.1151

3. Lactaldehyde Dehydrogenase, EC 1.2.1.22
   H2O + (S)-lactaldehyde + NAD+ → 2 H+ + (S)-lactate + NADH  (cytosol)
   Genes: g.23371.CDS.1404

4. S lactate acetaldehyde lyase formate forming, irreversible
   (S)-lactate → acetaldehyde + Formate  (cytosol)
   Genes: g.23371.CDS.1680

5. acetaldehyde dehydrogenase (acetylating), EC 1.2.1.10
   acetaldehyde + CoA + NAD+ ⇌ Acetyl-CoA + H+ + NADH  (cytosol)
   Genes: g.23371.CDS.1151

6. Acetyl-CoA:carbon-dioxide ligase (ADP-forming)
   Acetyl-CoA + Carboxybiotin-carboxyl-carrier protein → Holocarboxylase (biotin covalent bound to Lys residue of apoC) + Malonyl-CoA  (cytosol)
   Genes: g.23371.CDS.636 and g.23371.CDS.1192

7. phosphotransacetylase, EC 2.3.1.8
   Acetyl-CoA + phosphate ⇌ Acetyl phosphate + CoA  (cytosol)
   Genes: g.23371.CDS.1666

8. acetate kinase, EC 2.7.2.1, 2.7.2.15
   acetate + ATP ⇌ Acetyl phosphate + ADP  (cytosol)
   Genes: g.23371.CDS.1554

9. acylphosphatase (2), EC 3.6.1.7
   Acetyl phosphate + H2O → acetate + H+ + phosphate  (cytosol)
   Genes: g.23371.CDS.832

10. Pyrophosphate:acetate phosphotransferase
   acetate + Diphosphate → Acetyl phosphate + phosphate  (cytosol)
   Genes: g.23371.CDS.214

11. L-Lactate dehydrogenase, irreversible
   2 Ferricytochrome c + (S)-lactate → 2 Ferrocytochrome C + 2 H+ + pyruvate  (cytosol)
   Genes: g.23371.CDS.85

12. D-Lactate Dehydrogenase, EC 1.1.1.28
   (R)-lactate + NAD+ ⇌ H+ + NADH + pyruvate  (cytosol)
   Genes: g.23371.CDS.98 or g.23371.CDS.98

13. pyruvate formate lyase, EC 2.3.1.54
   CoA + pyruvate → Acetyl-CoA + Formate  (cytosol)
   Genes: (g.23371.CDS.1144 or g.23371.CDS.1177) or g.23371.CDS.1775

14. L-Lactate dehydrogenase (ubiquinone), EC 1.1.2.3
   (S)-lactate + Ubiquinone-8 → pyruvate + Ubiquinol-8  (cytosol)
   Genes: g.23371.CDS.85

15. L-Lactate dehydrogenase (menaquinone), EC 1.1.2.3
   (S)-lactate + Menaquinone 8 → Menaquinol 8 + pyruvate  (cytosol)
   Genes: g.23371.CDS.85

16. Lactaldehyde reductase (glycolaldehyde)
   glycolaldehyde + H+ + NADH ⇌ 1,2-Ethanediol + NAD+  (cytosol)
   Genes: g.23371.CDS.563

17. Malic Enzyme (NADP), EC 1.1.1.40
   (S)-malate(2-) + NADP+ → CO2 + NADPH + pyruvate  (cytosol)
   Genes: g.23371.CDS.97

18. Methylglyoxal Synthase, EC 4.2.3.3
   Dihydroxyacetone phosphate → methylglyoxal + phosphate  (cytosol)
   Genes: g.23371.CDS.43

19. Lactoylglutathione Lyase, EC 4.4.1.5
   Reduced glutathione + methylglyoxal → (R)-S-lactoylglutathionate(1-)  (cytosol)
   Genes: g.23371.CDS.1995

20. Hydroxyacylglutathione Hydrolase, EC 3.1.2.6
   H2O + (R)-S-lactoylglutathionate(1-) → Reduced glutathione + H+ + (R)-lactate  (cytosol)
   Genes: g.23371.CDS.1886

21. D-Lactate dehydrogenase irreversible
   2 Ferricytochrome c + (R)-lactate → 2 Ferrocytochrome C + 2 H+ + pyruvate  (cytosol)
   Genes: g.23371.CDS.98

22. D-lactate dehydrogenase
   (R)-lactate + Ubiquinone-8 → pyruvate + Ubiquinol-8  (cytosol)
   Genes: g.23371.CDS.98

Genes: g.23371.CDS.1151, g.23371.CDS.636, g.23371.CDS.1192, g.23371.CDS.1554, g.23371.CDS.832, 1035839.4.peg.1622, 1035839.4.peg.1623, g.23371.CDS.98, g.23371.CDS.1886, g.23371.CDS.1680, g.23371.CDS.1404, g.23371.CDS.563, g.23371.CDS.1995, g.23371.CDS.85, g.23371.CDS.97, g.23371.CDS.43, g.23371.CDS.1144, g.23371.CDS.1177, g.23371.CDS.1775, g.23371.CDS.214, g.23371.CDS.1666